Fatty acid elongation in Shewanella loihica PV-4
Subsystem of KBase model GCF_000016065.1, a genome-scale metabolic model of Shewanella loihica PV-4. It holds 18 reactions and 10 genes.
The model file names no subsystems; reactions are grouped by the subsystem or pathway that their identifiers have in BiGG, VMH, KEGG or MetaCyc, so a group may be only a fragment of its pathway.

reaction | equation | compartment | EC | gene rule | PMID
rxn03239_c0: (S)-3-Hydroxyhexadecanoyl-CoA:NAD+ oxidoreductase | NAD + (S)-3-Hydroxyhexadecanoyl-CoA <-> NADH + H+ + 3-Oxopalmitoyl-CoA | cytosol | 1.1.1.211, 1.1.1.35 | SHEW_RS12550 and SHEW_RS14785 and SHEW_RS08650 and SHEW_RS00105 | -
rxn02804_c0: myristoyl-CoA:acetylCoA C-myristoyltransferase | Acetyl-CoA + Myristoyl-CoA <-> CoA + 3-Oxopalmitoyl-CoA | cytosol | 2.3.1.155, 2.3.1.16 | SHEW_RS08635 or (SHEW_RS14755 and SHEW_RS12555 and SHEW_RS00100) | -
rxn03248_c0: Hexanoyl-CoA:acetyl-CoA C-acyltransferase | Acetyl-CoA + Hexanoyl-CoA <-> CoA + 3-Oxooctanoyl-CoA | cytosol | 2.3.1.16 | SHEW_RS08635 or (SHEW_RS14755 and SHEW_RS12555 and SHEW_RS00100) | -
rxn03246_c0: (S)-Hydroxyoctanoyl-CoA:NAD+ oxidoreductase | NAD + (S)-Hydroxyoctanoyl-CoA <-> NADH + H+ + 3-Oxooctanoyl-CoA | cytosol | 1.1.1.211, 1.1.1.35 | SHEW_RS12550 and SHEW_RS14785 and SHEW_RS08650 and SHEW_RS00105 | -
rxn03245_c0: (S)-Hydroxydecanoyl-CoA hydro-lyase | (S)-Hydroxydecanoyl-CoA <-> H2O + (2E)-Decenoyl-CoA | cytosol | 4.2.1.17, 4.2.1.74 | SHEW_RS02765 and SHEW_RS00105 and SHEW_RS14785 and SHEW_RS12550 and SHEW_RS02335 | -
rxn02911_c0: (S)-3-Hydroxydodecanoyl-CoA hydro-lyase | (S)-3-Hydroxydodecanoyl-CoA <-> H2O + (2E)-Dodecenoyl-CoA | cytosol | 4.2.1.17, 4.2.1.74 | SHEW_RS02765 and SHEW_RS00105 and SHEW_RS14785 and SHEW_RS12550 and SHEW_RS02335 | -
rxn06777_c0: (S)-3-Hydroxytetradecanoyl-CoA:NAD+ oxidoreductase | NAD + (S)-3-Hydroxytetradecanoyl-CoA <-> NADH + H+ + 3-Oxotetradecanoyl-CoA | cytosol | 1.1.1.211, 1.1.1.35 | SHEW_RS00105 and SHEW_RS12550 and SHEW_RS08650 and SHEW_RS14785 | -
rxn06510_c0: Lauroyl-CoA:acetyl-CoA C-acyltransferase | Acetyl-CoA + Lauroyl-CoA <-> CoA + 3-Oxotetradecanoyl-CoA | cytosol | 2.3.1.16 | SHEW_RS08635 or (SHEW_RS14755 and SHEW_RS12555 and SHEW_RS00100) | -
rxn03240_c0: (S)-3-Hydroxyhexadecanoyl-CoA hydro-lyase | (S)-3-Hydroxyhexadecanoyl-CoA <-> H2O + (2E)-Hexadecenoyl-CoA | cytosol | 4.2.1.17, 4.2.1.74 | SHEW_RS02765 and SHEW_RS00105 and SHEW_RS14785 and SHEW_RS12550 and SHEW_RS02335 | -
rxn03244_c0: (S)-Hydroxydecanoyl-CoA:NAD+ oxidoreductase | NAD + (S)-Hydroxydecanoyl-CoA <-> NADH + H+ + 3-Oxodecanoyl-CoA | cytosol | 1.1.1.211, 1.1.1.35 | SHEW_RS12550 and SHEW_RS14785 and SHEW_RS08650 and SHEW_RS00105 | -
rxn02680_c0: Octanoyl-CoA:acetyl-CoA C-acyltransferase | Acetyl-CoA + Octanoyl-CoA <-> CoA + 3-Oxodecanoyl-CoA | cytosol | 2.3.1.16 | SHEW_RS08635 or (SHEW_RS14755 and SHEW_RS12555 and SHEW_RS00100) | -
rxn03247_c0: (S)-Hydroxyoctanoyl-CoA hydro-lyase | (S)-Hydroxyoctanoyl-CoA <-> H2O + (2E)-Octenoyl-CoA | cytosol | 4.2.1.17, 4.2.1.74 | SHEW_RS02765 and SHEW_RS00105 and SHEW_RS14785 and SHEW_RS12550 and SHEW_RS02335 | -
rxn03243_c0: Decanoyl-CoA:acetyl-CoA C-acyltransferase | Acetyl-CoA + Decanoyl-CoA <-> CoA + 3-Oxododecanoyl-CoA | cytosol | 2.3.1.16 | SHEW_RS08635 or (SHEW_RS14755 and SHEW_RS12555 and SHEW_RS00100) | -
rxn03242_c0: (S)-3-Hydroxydodecanoyl-CoA:NAD+ oxidoreductase | NAD + (S)-3-Hydroxydodecanoyl-CoA <-> NADH + H+ + 3-Oxododecanoyl-CoA | cytosol | 1.1.1.211, 1.1.1.35 | SHEW_RS00105 and SHEW_RS12550 and SHEW_RS08650 and SHEW_RS14785 | -
rxn03249_c0: (S)-Hydroxyhexanoyl-CoA:NAD+ oxidoreductase | NAD + (S)-Hydroxyhexanoyl-CoA <-> NADH + H+ + 3-Oxohexanoyl-CoA | cytosol | 1.1.1.211, 1.1.1.35 | SHEW_RS00105 and SHEW_RS12550 and SHEW_RS14785 and SHEW_RS08650 | -
rxn00874_c0: butanoyl-CoA:acetyl-CoA C-butanoyltransferase | Acetyl-CoA + Butyryl-CoA <-> CoA + 3-Oxohexanoyl-CoA | cytosol | 2.3.1.16, 2.3.1.9 | SHEW_RS08635 or (SHEW_RS14755 and SHEW_RS12555 and SHEW_RS00100) or (SHEW_RS14755 and SHEW_RS12555 and SHEW_RS00100) | -
rxn03241_c0: (S)-3-Hydroxytetradecanoyl-CoA hydro-lyase | (S)-3-Hydroxytetradecanoyl-CoA <-> H2O + (2E)-Tetradecenoyl-CoA | cytosol | 4.2.1.17, 4.2.1.74 | SHEW_RS02765 and SHEW_RS00105 and SHEW_RS14785 and SHEW_RS12550 and SHEW_RS02335 | -
rxn03250_c0: (S)-Hydroxyhexanoyl-CoA hydro-lyase | (S)-Hydroxyhexanoyl-CoA -> H2O + (2E)-Hexenoyl-CoA | cytosol | 4.2.1.-, 4.2.1.17, 4.2.1.74 | - | -